SRR9205563.asm1 (Gibbons-Lab/2021_microbiome_course_data): Metabolite Repair
Organism: an organism or community that the file does not name
8 reactions and 2 genes.
The model file names no subsystems; reactions are grouped by the subsystem or pathway that their identifiers have in BiGG, VMH, KEGG or MetaCyc, so a group may be only a fragment of its pathway.

1. NADH hydratase
   H2O + NADH -> (R)-NADHX  (cytosol)
   Genes: k141_111_74 (can also be spontaneous)

2. NADHX epimerase
   Adenosine 5'-(3-{5-[(2S)-5-carbamoyl-2-hydroxy-3,4-dihydropyridin-1-yl]-5-deoxy-?-D-ribofuranosyl} dihydrogen diphosphate) <-> (R)-NADHX  (cytosol)
   Genes: k141_57_78

3. NADH hydratase
   H2O + NADH -> Adenosine 5'-(3-{5-[(2S)-5-carbamoyl-2-hydroxy-3,4-dihydropyridin-1-yl]-5-deoxy-?-D-ribofuranosyl} dihydrogen diphosphate)  (cytosol)
   Genes: k141_111_74 (can also be spontaneous)

4. NADHX dehydratase
   ADP + Adenosine 5'-(3-{5-[(2S)-5-carbamoyl-2-hydroxy-3,4-dihydropyridin-1-yl]-5-deoxy-?-D-ribofuranosyl} dihydrogen diphosphate) -> AMP + H+ + NADH + Phosphate  (cytosol)
   Genes: k141_57_78

5. NADPH hydratase
   H2O + NADPH -> (R)-NADPHX  (cytosol)
   Genes: k141_111_74 (can also be spontaneous)

6. NADPHX epimerase
   (R)-NADPHX <-> (S)-NADPHX  (cytosol)
   Genes: k141_57_78

7. NADPHX dehydratase
   ADP + (S)-NADPHX -> AMP + H+ + NADPH + Phosphate  (cytosol)
   Genes: k141_57_78

8. NADPH hydratase
   H2O + NADPH -> (S)-NADPHX  (cytosol)
   Genes: k141_111_74 (can also be spontaneous)